One subsystem of AGORA2 Helicobacter pylori Hp H 34, a genome-scale metabolic model of Helicobacter pylori Hp H 34, version 2.01: 7 reactions and 11 genes.
Reactions are grouped by the subsystem they have in other AGORA2 strains.

- 4-Methyl-5-(2-hydroxyethyl)-thiazole + ATP → 4-Methyl-5-(2-phosphoethyl)-thiazole + ADP + H+ in the cytoplasm. hydroxyethylthiazole kinase (EC 2.7.1.50), encoded by WP_001894802.1 or AYS24_RS06025.
- 2-Methyl-4-amino-5-hydroxymethylpyrimidine diphosphate + 4-Methyl-5-(2-phosphoethyl)-thiazole + H+ → Diphosphate + Thiamin monophosphate in the cytoplasm. thiamine-phosphate diphosphorylase (EC 2.5.1.3), encoded by AYS24_RS06015.
- 2-Methyl-4-amino-5-hydroxymethylpyrimidine diphosphate + 4-Methyl-5-[2-(phosphonooxy)ethyl]-1,3-thiazole-2-carboxylate + 2 H+ ⇌ CO2 + Diphosphate + Thiamin monophosphate in the cytoplasm. Thiamine-phosphate diphosphorylase, encoded by 992069.3.1270_5.peg.
- 4-Amino-5-hydroxymethyl-2-methylpyrimidine + ATP → 4-Amino-2-methyl-5-phosphomethylpyrimidine + ADP + H+ in the cytoplasm. hydroxymethylpyrimidine kinase (ATP) (EC 2.7.1.49), encoded by AYS24_RS06020.
- 4-Amino-2-methyl-5-phosphomethylpyrimidine + ATP → 2-Methyl-4-amino-5-hydroxymethylpyrimidine diphosphate + ADP in the cytoplasm. phosphomethylpyrimidine kinase (EC 2.7.4.7), encoded by 992069.3.1271_18.peg.
- ATP + L-cysteine + 1-deoxy-D-xylulose 5-phosphate + L-tyrosine → 4-Hydroxy-benzyl alcohol + 4-Methyl-5-(2-phosphoethyl)-thiazole + L-alanine + AMP + CO2 + H2O + H+ + Diphosphate in the cytoplasm. thiazole phosphate synthesis, encoded by unknown gene and AYS24_RS05865 and unknown gene and (AYS24_RS02505 or WP_001147571.1 or AYS24_RS04295) and unknown genes.
- ATP + Thiamin → AMP + H+ + Thiamine diphosphate in the cytoplasm. Thiamin Pyrophosphokinase (Ec 2.7.6.2), encoded by AYS24_RS07400.

Subsystem: Thiamine metabolism